Membrane Lipid Metabolism in an organism or community that the file does not name
Subsystem of R_bromii (behzadk/ParaGEM), a genome-scale metabolic model of an organism or community that the file does not name. It holds 10 reactions and 8 genes.
The model file names no subsystems; reactions are grouped by the subsystem or pathway that their identifiers have in BiGG, VMH, KEGG or MetaCyc, so a group may be only a fragment of its pathway.

1. Acetyl-CoA carboxylase (ACCOAC), EC 6.4.1.2
   Acetyl-CoA + ATP + Bicarbonate -> ADP + H+ + Malonyl-CoA + Phosphate  (cytosol)
   Genes: ATCC27255_01718 and ATCC27255_01720 and ATCC27255_01721 and ATCC27255_01722

2. Malonyl-CoA-ACP transacylase (MCOATA), EC 2.3.1.86
   Acyl carrier protein + Malonyl-CoA <-> CoA + Malonyl-[acyl-carrier protein]  (cytosol)
   Genes: ATCC27255_01715 or (ATCC27255_00925 and ATCC27255_01715)

3. Beta-ketoacyl-ACP synthase (KAS14), EC 2.3.1.86
   Acetyl-ACP + H+ + Malonyl-[acyl-carrier protein] -> Acyl carrier protein + Acetoacetyl-ACP + CO2  (cytosol)
   Genes: ATCC27255_01717 or ATCC27255_01855

4. Acetyl-CoA ACP transacylase (ACOATA), EC 2.3.1.86
   Acyl carrier protein + Acetyl-CoA <-> Acetyl-ACP + CoA  (cytosol)
   Genes: ATCC27255_01717

5. Beta-ketoacyl-ACP synthase (2) (KAS15), EC 2.3.1.180
   Acetyl-CoA + H+ + Malonyl-[acyl-carrier protein] -> Acetoacetyl-ACP + CO2 + CoA  (cytosol)
   Genes: ATCC27255_01717

6. Malonyl-ACP decarboxylase (MACPD), EC 4.1.1.87
   H+ + Malonyl-[acyl-carrier protein] -> Acetyl-ACP + CO2  (cytosol)
   Genes: ATCC27255_01717

7. Acyl-CoA dehydrogenase (tetradecanoyl-CoA) (ACOAD6f), EC 1.3.99.3
   FAD + Tetradecanoyl-CoA (n-C14:0CoA) <-> FADH2 + Trans-Tetradec-2-enoyl-CoA  (cytosol)

8. 3-cis-2-trans-enoyl-CoA isomerase (CTECOAI6), EC 5.3.3.8
   Tetradecenoyl-CoA (n-C14:1CoA) <-> Trans-Tetradec-2-enoyl-CoA  (cytosol)

9. Acyl-CoA dehydrogenase (octadecanoyl-CoA) (ACOAD8f)
   FAD + Stearoyl-CoA (n-C18:0CoA) <-> FADH2 + Trans-Octadec-2-enoyl-CoA  (cytosol)

10. 3-cis-2-trans-enoyl-CoA isomerase (CTECOAI8), EC 5.3.3.8
   Octadecenoyl-CoA (n-C18:1CoA) <-> Trans-Octadec-2-enoyl-CoA  (cytosol)

Genes: ATCC27255_01718, ATCC27255_01720, ATCC27255_01721, ATCC27255_01722, ATCC27255_01717, ATCC27255_01855, ATCC27255_01715, ATCC27255_00925